Metabolic pathways - Kwoniella shandongensis (part 6 of 6)
KEGG pathway ksn01100
Organism: Kwoniella shandongensis (Eukaryotes > Fungi > Basidiomycetes > Tremellomycetes)
The steps and any description are KEGG's general ones. This genome's genes are matched to them by orthology.
Only part of this genome's gene assignments is listed here.

## Further reactions
1-Diphosinositol pentakisphosphate <=> 1D-myo-Inositol 1,5-bis(diphosphate) 2,3,4,6-tetrakisphosphate. ATP + 1-Diphosinositol pentakisphosphate <=> ADP + 1D-myo-Inositol 1,5-bis(diphosphate) 2,3,4,6-tetrakisphosphate (R10548, EC 2.7.4.21). Catalysed by inositol-hexakisphosphate 5-kinase: CI109_100703 (43588674).
Phytic acid <=> 5-PP-InsP5. ATP + Phytic acid <=> ADP + 5-PP-InsP5 (R09087, EC 2.7.4.21). Catalysed by inositol-hexakisphosphate 5-kinase: CI109_100703.
5-PP-InsP5 <=> 1D-myo-Inositol 1,5-bis(diphosphate) 2,3,4,6-tetrakisphosphate. ATP + 5-PP-InsP5 <=> ADP + 1D-myo-Inositol 1,5-bis(diphosphate) 2,3,4,6-tetrakisphosphate (R08964, EC 2.7.4.24). Catalysed by inositol-hexakisphosphate/diphosphoinositol-pentakisphosphate 1-kinase: CI109_103479.
Pectate <=> D-Galacturonate. Pectate + H2O <=> D-Galacturonate + Pectate (R01982, EC 3.2.1.67). Catalysed by galacturan 1,4-alpha-galacturonidase: CI109_102182.
Phosphatidylethanolamine <=> Phosphatidate. Phosphatidylethanolamine + H2O <=> Ethanolamine + Phosphatidate (R02051, EC 3.1.4.4). Catalysed by phospholipase D1/2: CI109_104605, CI109_102726.
CDP-diacylglycerol <=> Phosphatidylglycerophosphate. CDP-diacylglycerol + sn-Glycerol 3-phosphate <=> CMP + Phosphatidylglycerophosphate (R01801, EC 2.7.8.5). Catalysed by CDP-diacylglycerol---glycerol-3-phosphate 3-phosphatidyltransferase: CI109_102400 (43588579).
CDP-diacylglycerol + Phosphatidylglycerol <=> Cardiolipin. Phosphatidylglycerol + CDP-diacylglycerol <=> Cardiolipin + CMP (R02030, EC 2.7.8.41). Catalysed by cardiolipin synthase (CMP-forming): CI109_102108 (43591170).
D-Glucose 6-phosphate <=> D-Glucose. ATP + D-Glucose <=> ADP + D-Glucose 6-phosphate (R00299, EC 2.7.1.1). Catalysed by hexokinase: CI109_100397, CI109_101268.
D-Glucose 6-phosphate <=> D-Fructose 6-phosphate (R00771, EC 5.3.1.9). Catalysed by glucose-6-phosphate isomerase: CI109_100495.
D-Glucose 6-phosphate <=> 1D-myo-Inositol 3-phosphate (R07324, EC 5.5.1.4). Catalysed by myo-inositol-1-phosphate synthase: CI109_100916 (43586683).
D-Ornithine <=> 5-Amino-2-oxopentanoic acid. D-Ornithine + H2O + Oxygen <=> 5-Amino-2-oxopentanoic acid + Ammonia + Hydrogen peroxide (R02457, EC 1.4.3.3). Catalysed by D-amino-acid oxidase: CI109_104507.
D-Ornithine <=> D-Arginine. D-Arginine + H2O <=> D-Ornithine + Urea (R02458, EC 3.5.3.10). Catalysed by guanidinobutyrase / D-arginase: CI109_107061 (43591761), CI109_102004 (43591852).
Glutathione <=> Cys-Gly. Glutathione + H2O <=> Cys-Gly + L-Glutamate (R00494, EC 3.4.19.13). Catalysed by gamma-glutamyltranspeptidase / glutathione hydrolase: CI109_107152 (43587735), CI109_102365 (43588615), CI109_104327 (43589575); gamma-glutamyltranspeptidase / glutathione hydrolase / leukotriene-C4 hydrolase: CI109_106555 (43588037).
Cys-Gly <=> Glycine + L-Cysteine. Cys-Gly + H2O <=> L-Cysteine + Glycine (R00899, EC 3.4.13.-). Catalysed by Cys-Gly metallodipeptidase DUG1: CI109_101748 (43586431).
Glutathione <=> (5-L-Glutamyl)-L-amino acid. Glutathione + L-Amino acid <=> Cys-Gly + (5-L-Glutamyl)-L-amino acid (R01262, EC 2.3.2.2). Catalysed by gamma-glutamyltranspeptidase / glutathione hydrolase: CI109_107152, CI109_102365, CI109_104327; gamma-glutamyltranspeptidase / glutathione hydrolase / leukotriene-C4 hydrolase: CI109_106555.
R-S-Glutathione <=> R-S-Cysteinylglycine. R-S-Glutathione + H2O <=> R-S-Cysteinylglycine + L-Glutamate (R03916, EC 2.3.2.2). Catalysed by gamma-glutamyltranspeptidase / glutathione hydrolase: CI109_107152, CI109_102365, CI109_104327; gamma-glutamyltranspeptidase / glutathione hydrolase / leukotriene-C4 hydrolase: CI109_106555.
R-S-Cysteinylglycine <=> S-Substituted L-cysteine. R-S-Cysteinylglycine + H2O <=> S-Substituted L-cysteine + Glycine (R04951, EC 3.4.13.-). Catalysed by Cys-Gly metallodipeptidase DUG1: CI109_101748.
Glutathione disulfide <=> Glutathione. 2 Glutathione + NADP+ <=> Glutathione disulfide + NADPH + H+ (R00115, EC 1.8.1.7). Catalysed by glutathione reductase (NADPH): CI109_104621 (43590084).
Glutathione <=> 5-Oxoproline + Cys-Gly. Glutathione <=> Cys-Gly + 5-Oxoproline (R11861, EC 4.3.2.7). Catalysed by glutathione-specific gamma-glutamylcyclotransferase: CI109_101344 (43590572).
Glutathione disulfide <=> Glutathione. 2 Glutathione + ROOH <=> Glutathione disulfide + H2O + ROH (R12578, EC 1.11.1.27). Catalysed by glutaredoxin/glutathione-dependent peroxiredoxin: CI109_107032 (43592733).
Dolichyl diphosphate <=> Dolichyl phosphate. Dolichyl diphosphate + H2O <=> Dolichyl phosphate + Orthophosphate (R01004, EC 3.6.1.43). Catalysed by dolichyldiphosphatase: CI109_102607 (43590485).
Pyridoxal <=> Pyridoxal phosphate. Pyridoxal phosphate + H2O <=> Pyridoxal + Orthophosphate (R00173, EC 3.1.3.74). Catalysed by pyridoxal phosphate phosphatase PHOSPHO2: CI109_104159.
4-Hydroxy-2-oxoglutarate <=> Glyoxylate. 4-Hydroxy-2-oxoglutarate <=> Pyruvate + Glyoxylate (R00470, EC 4.1.3.16). Catalysed by 4-hydroxy-2-oxoglutarate aldolase: CI109_102434.
Formamide <=> Ammonia. Formamide + H2O <=> Formate + Ammonia (R00524, EC 3.5.1.49). Catalysed by formamidase: CI109_106666 (43591695).
L-Asparagine <=> L-Aspartate. ATP + L-Aspartate + L-Glutamine + H2O <=> AMP + Diphosphate + L-Asparagine + L-Glutamate (R00578, EC 6.3.5.4). Catalysed by asparagine synthase (glutamine-hydrolysing): CI109_100807 (43592188).
ITP <=> IMP. ITP + H2O <=> IMP + Diphosphate (R00720, EC 3.6.1.66). Catalysed by XTP/dITP diphosphohydrolase: CI109_101688.
ITP <=> IDP. ATP + IDP <=> ADP + ITP (R00722, EC 2.7.4.6). Catalysed by nucleoside-diphosphate kinase: CI109_104691, CI109_105936.
Ethanol <=> Acetaldehyde. Ethanol + NADP+ <=> Acetaldehyde + NADPH + H+ (R00746, EC 1.1.1.2). Catalysed by alcohol dehydrogenase (NADP+): CI109_103096, CI109_102552, CI109_105930.
Ethanol <=> Acetaldehyde. Ethanol + NAD+ <=> Acetaldehyde + NADH + H+ (R00754, EC 1.1.1.1). Catalysed by S-(hydroxymethyl)glutathione dehydrogenase / alcohol dehydrogenase: CI109_100689; alcohol dehydrogenase, propanol-preferring: CI109_103766.
2-(alpha-Hydroxyethyl)thiamine diphosphate <=> Acetaldehyde. Acetaldehyde + Thiamin diphosphate <=> 2-(alpha-Hydroxyethyl)thiamine diphosphate (R00755, EC 4.1.1.1). Catalysed by pyruvate decarboxylase: CI109_105997 (43589253).
D-Sorbitol <=> D-Fructose. D-Sorbitol + NAD+ <=> D-Fructose + NADH + H+ (R00875, EC 1.1.1.14). Catalysed by L-iditol 2-dehydrogenase: CI109_106020.
Dolichyl phosphate D-mannose <=> GDP-mannose + Dolichyl phosphate. GDP-mannose + Dolichyl phosphate <=> GDP + Dolichyl phosphate D-mannose (R01009, EC 2.4.1.83). Catalysed by dolichol phosphate-mannose biosynthesis regulatory protein: CI109_105968.
2-Oxosuccinamate <=> Oxaloacetate. 2-Oxosuccinamate + H2O <=> Oxaloacetate + Ammonia (R00348, EC 3.5.1.3). Catalysed by omega-amidase: CI109_102573.
Acyl-[acyl-carrier protein] <=> trans-2,3-Dehydroacyl-[acyl-carrier protein]. Acyl-[acyl-carrier protein] + NADP+ <=> trans-2,3-Dehydroacyl-[acyl-carrier protein] + NADPH + H+ (R01404, EC 1.3.1.10, 1.3.1.104). Catalysed by fatty acid synthase subunit beta, fungi type: CI109_103431.
5-Methylcytosine <=> Thymine. 5-Methylcytosine + H2O <=> Thymine + Ammonia (R01411, EC 3.5.4.1). Catalysed by cytosine/creatinine deaminase: CI109_105119.
D-Arabinono-1,4-lactone <=> D-Arabinose. D-Arabinose + NAD+ <=> D-Arabinono-1,4-lactone + NADH + H+ (R01574, EC 1.1.1.116). Catalysed by D-arabinose 1-dehydrogenase: CI109_103941 (43590897).
D-Xylose <=> D-Xylonolactone. D-Xylose + NADP+ <=> D-Xylonolactone + NADPH + H+ (R01430, EC 1.1.1.179). Catalysed by D-xylose 1-dehydrogenase (NADP+, D-xylono-1,5-lactone-forming): CI109_103381 (43589759), CI109_101427 (43590419).
Deoxycytidine <=> dCMP. dCMP + H2O <=> Deoxycytidine + Orthophosphate (R01664, EC 3.1.3.5, 3.1.3.89). Catalysed by 5'-nucleotidase: CI109_105465; 5'-deoxynucleotidase: CI109_106419.
Pyridoxal <=> Pyridoxamine. Pyridoxamine + H2O + Oxygen <=> Pyridoxal + Ammonia + Hydrogen peroxide (R01710, EC 1.4.3.5). Catalysed by pyridoxamine 5'-phosphate oxidase: CI109_101289, CI109_106100.
Pyridoxal <=> Pyridoxine. Pyridoxine + Oxygen <=> Pyridoxal + Hydrogen peroxide (R01711, EC 1.4.3.5). Catalysed by pyridoxamine 5'-phosphate oxidase: CI109_101289, CI109_106100.
(R)-S-Lactoylglutathione <=> (R)-Lactate. (R)-S-Lactoylglutathione + H2O <=> Glutathione + (R)-Lactate (R01736, EC 3.1.2.6). Catalysed by hydroxyacylglutathione hydrolase: CI109_102877 (43585368).
O-Acetyl-L-homoserine <=> L-Homoserine. Acetyl-CoA + L-Homoserine <=> CoA + O-Acetyl-L-homoserine (R01776, EC 2.3.1.31). Catalysed by homoserine O-acetyltransferase/O-succinyltransferase: CI109_101553.
D-Glucosamine <=> D-Glucosamine 6-phosphate. ATP + D-Glucosamine <=> ADP + D-Glucosamine 6-phosphate (R01961, EC 2.7.1.1). Catalysed by hexokinase: CI109_100397, CI109_101268.
O-Acetyl-L-homoserine <=> L-Homocysteine. O-Acetyl-L-homoserine + Thiosulfate + Thioredoxin + H+ <=> L-Homocysteine + Sulfite + Thioredoxin disulfide + Acetate (R02026). Catalysed by cystathionine gamma-synthase: CI109_101023.
Imidazole-4-acetaldehyde <=> Imidazole-4-acetate. Imidazole-4-acetaldehyde + NAD+ + H2O <=> Imidazole-4-acetate + NADH + H+ (R04065, EC 1.2.1.3). Catalysed by aldehyde dehydrogenase (NAD+): CI109_105453, CI109_102735, CI109_105370; aldehyde dehydrogenase family 7 member A1: CI109_105040.
Nicotinamide-beta-riboside <=> Nicotinamide D-ribonucleotide. Nicotinamide D-ribonucleotide + H2O <=> Nicotinamide-beta-riboside + Orthophosphate (R02323, EC 3.1.3.5). Catalysed by 5'-nucleotidase: CI109_105465.
Nicotinamide D-ribonucleotide <=> NAD+. NAD+ + H2O <=> AMP + Nicotinamide D-ribonucleotide (R00103, EC 3.6.1.22). Catalysed by NAD+ diphosphatase: CI109_103633.
Nicotinamide D-ribonucleotide <=> NAD+. ATP + Nicotinamide D-ribonucleotide <=> Diphosphate + NAD+ (R00137, EC 2.7.7.1, 2.7.7.18). Catalysed by nicotinamide mononucleotide adenylyltransferase: CI109_105824.
L-Rhamnofuranose <=> L-Rhamnono-1,4-lactone. L-Rhamnofuranose + NAD+ <=> L-Rhamnono-1,4-lactone + NADH + H+ (R03942, EC 1.1.1.173). Catalysed by L-rhamnose 1-dehydrogenase: CI109_100675 (43588702).
L-Rhamnonate <=> 2-Dehydro-3-deoxy-L-rhamnonate. L-Rhamnonate <=> 2-Dehydro-3-deoxy-L-rhamnonate + H2O (R03774, EC 4.2.1.90). Catalysed by L-rhamnonate dehydratase: CI109_100676 (43588701).
Deoxyuridine <=> dUMP. dUMP + H2O <=> Deoxyuridine + Orthophosphate (R02102, EC 3.1.3.5, 3.1.3.89). Catalysed by 5'-nucleotidase: CI109_105465; 5'-deoxynucleotidase: CI109_106419.
(R)-Lactaldehyde <=> Methylglyoxal. (R)-Lactaldehyde + NAD+ <=> Methylglyoxal + NADH + H+ (R02527, EC 1.1.1.79). Catalysed by glyoxylate/hydroxypyruvate reductase: CI109_102195.
(R)-S-Lactoylglutathione <=> Methylglyoxal. (R)-S-Lactoylglutathione <=> Glutathione + Methylglyoxal (R02530, EC 4.4.1.5). Catalysed by lactoylglutathione lyase: CI109_104065 (43589347).
N-Trimethyl-2-aminoethylphosphonate <=> CMP-N-trimethyl-2-aminoethylphosphonate. CTP + N-Trimethyl-2-aminoethylphosphonate <=> Diphosphate + CMP-N-trimethyl-2-aminoethylphosphonate (R02590, EC 2.7.7.15). Catalysed by choline-phosphate cytidylyltransferase: CI109_107254.
beta-D-Fructose 6-phosphate <=> alpha-D-Glucose 6-phosphate. alpha-D-Glucose 6-phosphate <=> beta-D-Fructose 6-phosphate (R02740, EC 5.3.1.9). Catalysed by glucose-6-phosphate isomerase: CI109_100495.
XTP <=> Xanthosine 5'-phosphate. XTP + H2O <=> Xanthosine 5'-phosphate + Diphosphate (R02720, EC 3.6.1.66). Catalysed by XTP/dITP diphosphohydrolase: CI109_101688.
Pantetheine <=> Pantetheine 4'-phosphate. ATP + Pantetheine <=> ADP + Pantetheine 4'-phosphate (R02971, EC 2.7.1.33). Catalysed by type II pantothenate kinase: CI109_102375.
Leukotriene B4 <=> Leukotriene A4. Leukotriene A4 + H2O <=> Leukotriene B4 (R03057, EC 3.3.2.6). Catalysed by leukotriene-A4 hydrolase: CI109_103352 (43589730).
O-Acetyl-L-homoserine <=> L-Cystathionine. O-Acetyl-L-homoserine + L-Cysteine <=> L-Cystathionine + Acetate (R03217, EC 2.5.1.48). Catalysed by cystathionine gamma-synthase: CI109_101023.
4-Trimethylammoniobutanal <=> 4-Trimethylammoniobutanoate. 4-Trimethylammoniobutanal + NAD+ + H2O <=> 4-Trimethylammoniobutanoate + NADH + H+ (R03283, EC 1.2.1.3). Catalysed by aldehyde dehydrogenase (NAD+): CI109_105453, CI109_102735, CI109_105370; aldehyde dehydrogenase family 7 member A1: CI109_105040.
N6,N6,N6-Trimethyl-L-lysine <=> (3S)-3-Hydroxy-N6,N6,N6-trimethyl-L-lysine. N6,N6,N6-Trimethyl-L-lysine + 2-Oxoglutarate + Oxygen <=> (3S)-3-Hydroxy-N6,N6,N6-trimethyl-L-lysine + Succinate + CO2 (R03451, EC 1.14.11.8). Catalysed by trimethyllysine dioxygenase: CI109_105525 (43587546).
2-Hydroxyglutarate <=> 2-Oxoglutarate. 2-Hydroxyglutarate + FAD <=> 2-Oxoglutarate + FADH2 (R03534, EC 1.1.99.2). Catalysed by 2-hydroxyglutarate dehydrogenase: CI109_105181 (43587322).
Cyanate <=> Carbamate. Cyanate + H+ + HCO3- <=> CO2 + Carbamate (R03546, EC 4.2.1.104). Catalysed by cyanate lyase: CI109_106425 (43587908).
Carbamate <=> Carbamoyl phosphate. ATP + Carbamate <=> ADP + Carbamoyl phosphate (R01395, EC 6.3.5.5). Catalysed by carbamoyl-phosphate synthase large subunit: CI109_102103; carbamoyl-phosphate synthase small subunit: CI109_106641; carbamoyl-phosphate synthase / aspartate carbamoyltransferase: CI109_103412.
D-Allose 6-phosphate <=> D-Allulose 6-phosphate (R09030, EC 5.3.1.6). Catalysed by ribose 5-phosphate isomerase B: CI109_105215.
Glutaminyl-tRNA <=> L-Glutamine. ATP + L-Glutamine + tRNA(Gln) <=> AMP + Diphosphate + Glutaminyl-tRNA (R03652, EC 6.1.1.18). Catalysed by glutaminyl-tRNA synthetase: CI109_101897 (43592060).
2-Dehydro-3-deoxy-L-fuconate <=> L-Fuconate. L-Fuconate <=> 2-Dehydro-3-deoxy-L-fuconate + H2O (R03688, EC 4.2.1.68). Catalysed by L-fuconate dehydratase: CI109_100170 (43591061).
Aminoacetone <=> Methylglyoxal. Aminoacetone + H2O + Oxygen <=> Methylglyoxal + Ammonia + Hydrogen peroxide (R02529, EC 1.4.3.21). Catalysed by primary-amine oxidase: CI109_103726, CI109_105447.
Tryparedoxin <=> Tryparedoxin disulfide. 2'-Deoxyribonucleoside diphosphate + Tryparedoxin disulfide + H2O <=> Ribonucleoside diphosphate + Tryparedoxin (R08363, EC 1.17.4.1). Catalysed by ribonucleoside-diphosphate reductase subunit M1: CI109_103558; ribonucleoside-diphosphate reductase subunit M2: CI109_106803, CI109_104474.
Glutaminyl-tRNA <=> L-Glutamyl-tRNA(Gln). Glutaminyl-tRNA + L-Glutamate + Orthophosphate + ADP <=> L-Glutamyl-tRNA(Gln) + L-Glutamine + ATP + H2O (R03905, EC 6.3.5.7). Catalysed by aspartyl-tRNA(Asn)/glutamyl-tRNA(Gln) amidotransferase subunit B: CI109_103765 (43585839).
3-Hydroxyisovaleryl-CoA <=> 3-Methylcrotonyl-CoA. 3-Hydroxyisovaleryl-CoA <=> 3-Methylcrotonyl-CoA + H2O (R04137, EC 4.2.1.17). Catalysed by enoyl-CoA hydratase: CI109_101419.
(2S,3S)-3-Hydroxy-2-methylbutanoyl-CoA <=> 2-Methylacetoacetyl-CoA. (2S,3S)-3-Hydroxy-2-methylbutanoyl-CoA + NAD+ <=> 2-Methylacetoacetyl-CoA + NADH + H+ (R04203, EC 1.1.1.35). Catalysed by 3-hydroxyacyl-CoA dehydrogenase: CI109_104132.
(2S,3S)-3-Hydroxy-2-methylbutanoyl-CoA <=> 2-Methylbut-2-enoyl-CoA. (2S,3S)-3-Hydroxy-2-methylbutanoyl-CoA <=> 2-Methylbut-2-enoyl-CoA + H2O (R04204, EC 4.2.1.17). Catalysed by enoyl-CoA hydratase: CI109_101419.
2-Methylbut-2-enoyl-CoA <=> (S)-2-Methylbutanoyl-CoA. (S)-2-Methylbutanoyl-CoA + Acceptor <=> 2-Methylbut-2-enoyl-CoA + Reduced acceptor (R03172, EC 1.3.8.5, 1.3.8.7). Catalysed by acyl-CoA dehydrogenase: CI109_106041; short-chain 2-methylacyl-CoA dehydrogenase: CI109_103115.
CMP-2-aminoethylphosphonate <=> Diacylglyceryl-2-aminoethylphosphonate. CMP-2-aminoethylphosphonate + 1,2-Diacyl-sn-glycerol <=> CMP + Diacylglyceryl-2-aminoethylphosphonate (R04920, EC 2.7.8.1). Catalysed by ethanolaminephosphotransferase: CI109_106361.
O-1-Alk-1-enyl-2-acyl-sn-glycero-3-phosphoethanolamine <=> 1-Alkenyl-2-acylglycerol. O-1-Alk-1-enyl-2-acyl-sn-glycero-3-phosphoethanolamine + CMP <=> 1-Alkenyl-2-acylglycerol + CDP-ethanolamine (R07384, EC 2.7.8.1). Catalysed by ethanolaminephosphotransferase: CI109_106361.
O-1-Alk-1-enyl-2-acyl-sn-glycero-3-phosphoethanolamine <=> 2-Acyl-1-(1-alkenyl)-sn-glycero-3-phosphate. O-1-Alk-1-enyl-2-acyl-sn-glycero-3-phosphoethanolamine + H2O <=> 2-Acyl-1-(1-alkenyl)-sn-glycero-3-phosphate + Ethanolamine (R07385, EC 3.1.4.4). Catalysed by phospholipase D1/2: CI109_104605, CI109_102726.
Phosphatidylinositol-3,4,5-trisphosphate <=> 1-Phosphatidyl-D-myo-inositol 4,5-bisphosphate. Phosphatidylinositol-3,4,5-trisphosphate + H2O <=> 1-Phosphatidyl-D-myo-inositol 4,5-bisphosphate + Orthophosphate (R04513, EC 3.1.3.67). Catalysed by phosphatidylinositol-3,4,5-trisphosphate 3-phosphatase and dual-specificity protein phosphatase PTEN: CI109_106189.
5-Hydroxyindoleacetaldehyde <=> 5-Hydroxyindoleacetate. 5-Hydroxyindoleacetaldehyde + NAD+ + H2O <=> 5-Hydroxyindoleacetate + H+ + NADH (R04903, EC 1.2.1.3). Catalysed by aldehyde dehydrogenase (NAD+): CI109_105453, CI109_102735, CI109_105370; aldehyde dehydrogenase family 7 member A1: CI109_105040.
5-Hydroxykynurenamine <=> 5-Hydroxykynurenine. 5-Hydroxykynurenamine + CO2 <=> 5-Hydroxykynurenine (R04909, EC 4.1.1.28). Catalysed by aromatic-L-amino-acid/L-tryptophan decarboxylase: CI109_106609.
L-Selenocysteine <=> L-Selenocystathionine. O-Phosphorylhomoserine + L-Selenocysteine <=> L-Selenocystathionine + Orthophosphate (R04944, EC 2.5.1.48). Catalysed by cystathionine gamma-synthase: CI109_101023.
Selenohomocysteine <=> L-Selenomethionine. Selenohomocysteine + 5-Methyltetrahydropteroyltri-L-glutamate <=> L-Selenomethionine + Tetrahydropteroyltri-L-glutamate (R09365, EC 2.1.1.14). Catalysed by 5-methyltetrahydropteroyltriglutamate--homocysteine methyltransferase: CI109_106833.
L-Selenocysteine <=> L-Selenocystathionine. O-Succinyl-L-homoserine + L-Selenocysteine <=> L-Selenocystathionine + Succinate (R04946, EC 2.5.1.48). Catalysed by cystathionine gamma-synthase: CI109_101023.
trans-3-Chloroacrylic acid <=> trans-3-Chloroallyl aldehyde. trans-3-Chloroallyl aldehyde + H2O <=> trans-3-Chloroacrylic acid + 2 H+ (R05237, EC 1.2.1.3). Catalysed by aldehyde dehydrogenase (NAD+): CI109_105453, CI109_102735, CI109_105370.
trans-3-Chloroallyl aldehyde <=> trans-3-Chloro-2-propene-1-ol. trans-3-Chloro-2-propene-1-ol + NAD+ <=> trans-3-Chloroallyl aldehyde + NADH + H+ (R05233, EC 1.1.1.1). Catalysed by S-(hydroxymethyl)glutathione dehydrogenase / alcohol dehydrogenase: CI109_100689; alcohol dehydrogenase, propanol-preferring: CI109_103766.
cis-3-Chloroacrylic acid <=> cis-3-Chloroallyl aldehyde. cis-3-Chloroallyl aldehyde + H2O <=> cis-3-Chloroacrylic acid + 2 H+ (R05238, EC 1.2.1.3). Catalysed by aldehyde dehydrogenase (NAD+): CI109_105453, CI109_102735, CI109_105370.
cis-3-Chloroallyl aldehyde <=> cis-3-Chloro-2-propene-1-ol. cis-3-Chloro-2-propene-1-ol + NAD+ <=> cis-3-Chloroallyl aldehyde + NADH + H+ (R05234, EC 1.1.1.1). Catalysed by S-(hydroxymethyl)glutathione dehydrogenase / alcohol dehydrogenase: CI109_100689; alcohol dehydrogenase, propanol-preferring: CI109_103766.
Chloroacetic acid <=> Chloroacetaldehyde. Chloroacetaldehyde + NAD+ + H2O <=> Chloroacetic acid + NADH + H+ (R05286, EC 1.2.1.3). Catalysed by aldehyde dehydrogenase (NAD+): CI109_105453, CI109_102735, CI109_105370.
cis-2-Chloro-4-carboxymethylenebut-2-en-1,4-olide <=> 2-Chloromaleylacetate. cis-2-Chloro-4-carboxymethylenebut-2-en-1,4-olide + H2O <=> 2-Chloromaleylacetate (R05511, EC 3.1.1.45). Catalysed by carboxymethylenebutenolidase: CI109_105137.
1-Phosphatidyl-1D-myo-inositol 3,5-bisphosphate <=> 1-Phosphatidyl-1D-myo-inositol 3-phosphate. ATP + 1-Phosphatidyl-1D-myo-inositol 3-phosphate <=> ADP + 1-Phosphatidyl-1D-myo-inositol 3,5-bisphosphate (R05802, EC 2.7.1.150). Catalysed by 1-phosphatidylinositol-3-phosphate 5-kinase: CI109_102940 (43585429).
L-Allothreonine <=> Glycine. L-Allothreonine <=> Glycine + Acetaldehyde (R06171, EC 4.1.2.48). Catalysed by threonine aldolase: CI109_102413.
D-Arabitol <=> D-Ribulose. D-Arabitol + NAD+ <=> D-Ribulose + NADH + H+ (R07134, EC 1.1.1.250). Catalysed by D-arabinitol 2-dehydrogenase: CI109_102577 (43591097).
(R)-Lipoate <=> Lipoyl-AMP. ATP + (R)-Lipoate <=> Diphosphate + Lipoyl-AMP (R07770, EC 6.3.1.20). Catalysed by lipoate---protein ligase: CI109_100231.
4-Fluoromuconolactone <=> 2-Maleylacetate. 4-Fluoromuconolactone + H2O <=> 2-Maleylacetate + Hydrofluoric acid (R08121, EC 3.1.1.45). Catalysed by carboxymethylenebutenolidase: CI109_105137.
Phosphatidylinositol-3,4,5-trisphosphate <=> 1-Phosphatidyl-1D-myo-inositol 3,4-bisphosphate. Phosphatidylinositol-3,4,5-trisphosphate + H2O <=> 1-Phosphatidyl-1D-myo-inositol 3,4-bisphosphate + Orthophosphate (R09827, EC 3.1.3.36). Catalysed by synaptojanin: CI109_100900.
Leukotriene C4 <=> Leukotriene D4. Leukotriene C4 + H2O <=> Leukotriene D4 + L-Glutamate (R09875, EC 3.4.19.14). Catalysed by gamma-glutamyltranspeptidase / glutathione hydrolase / leukotriene-C4 hydrolase: CI109_106555.
Linamarin <=> Acetone cyanohydrin. Linamarin + H2O <=> Acetone cyanohydrin + beta-D-Glucose (R10040, EC 3.2.1.21). Catalysed by beta-glucosidase: CI109_107414; beta-glucosidase: CI109_103625, CI109_104964.
L-Rhamnose <=> L-Rhamnono-1,4-lactone. L-Rhamnose + NADP+ <=> L-Rhamnono-1,4-lactone + NADPH + H+ (R10788, EC 1.1.1.377, 1.1.1.378). Catalysed by L-rhamnose 1-dehydrogenase: CI109_100675.
Very-long-chain (3R)-3-hydroxyacyl-CoA <=> Very-long-chain 3-oxoacyl-CoA. Very-long-chain (3R)-3-hydroxyacyl-CoA + NADP+ <=> Very-long-chain 3-oxoacyl-CoA + NADPH + H+ (R10826, EC 1.1.1.330). Catalysed by 17beta-estradiol 17-dehydrogenase / very-long-chain 3-oxoacyl-CoA reductase: CI109_101410.
L-Allothreonine <=> L-2-Amino-3-oxobutanoic acid. L-Allothreonine + NADP+ <=> L-2-Amino-3-oxobutanoic acid + NADPH + H+ (R10851, EC 1.1.1.381). Catalysed by 3-hydroxy acid dehydrogenase / malonic semialdehyde reductase: CI109_100200.
(S)-2-Aminobutanoate <=> 2-Oxobutanoate. (S)-2-Aminobutanoate + 2-Oxoglutarate <=> 2-Oxobutanoate + L-Glutamate (R10991, EC 2.6.1.42). Catalysed by branched-chain amino acid aminotransferase: CI109_103223, CI109_107104.
(S)-2-Aminobutanoate <=> gamma-L-Glutamyl-L-2-aminobutyrate. ATP + L-Glutamate + (S)-2-Aminobutanoate <=> ADP + Orthophosphate + gamma-L-Glutamyl-L-2-aminobutyrate (R10993, EC 6.3.2.2). Catalysed by glutamate---cysteine ligase catalytic subunit: CI109_103230.
gamma-L-Glutamyl-L-2-aminobutyrate <=> Ophthalmate. ATP + gamma-L-Glutamyl-L-2-aminobutyrate + Glycine <=> ADP + Orthophosphate + Ophthalmate (R10994, EC 6.3.2.3). Catalysed by glutathione synthase: CI109_104472.
L-Rhamnose <=> L-Rhamnono-1,4-lactone. L-Rhamnose + NAD+ <=> L-Rhamnono-1,4-lactone + NADH + H+ (R10995, EC 1.1.1.378). Catalysed by L-rhamnose 1-dehydrogenase: CI109_100675.
(R)-Lipoate <=> Enzyme N6-(lipoyl)lysine. ATP + (R)-Lipoate + [Lipoyl-carrier protein]-L-lysine <=> Protein N6-(lipoyl)lysine + AMP + Diphosphate (R11143, EC 6.3.1.20). Catalysed by lipoate---protein ligase: CI109_100231.
1-Phosphatidyl-1D-myo-inositol 3,5-bisphosphate <=> 1-Phosphatidyl-1D-myo-inositol 3-phosphate. 1-Phosphatidyl-1D-myo-inositol 3,5-bisphosphate + H2O <=> 1-Phosphatidyl-1D-myo-inositol 3-phosphate + Orthophosphate (R12124, EC 3.1.3.-). Catalysed by phosphatidylinositol 3,5-bisphosphate 5-phosphatase: CI109_104625 (43590088).
(R)-Lipoate <=> Lipoylprotein. ATP + (R)-Lipoate + Glycine cleavage system H <=> Lipoylprotein + AMP + Diphosphate (R12433, EC 6.3.1.20). Catalysed by lipoate---protein ligase: CI109_100231.
Dihydrolipoate <=> Dihydrolipoyl-AMP. ATP + Dihydrolipoate <=> Dihydrolipoyl-AMP + Diphosphate (R12434). Catalysed by lipoate---protein ligase: CI109_100231.
Daidzin <=> Daidzein. Daidzin + H2O <=> Daidzein + beta-D-Glucose (R13051, EC 3.2.1.21). Catalysed by beta-glucosidase: CI109_103625, CI109_104964.

## Other genes on the map
CI109_104658 (43590121): ubiquinol-cytochrome c reductase iron-sulfur subunit [K00411; EC 7.1.1.8]
CI109_105823 (43588460): ubiquinol-cytochrome c reductase cytochrome c1 subunit [K00413]
CI109_101569 (43586600): ubiquinol-cytochrome c reductase core subunit 2 [K00415]
CI109_105555 (43587572): ubiquinol-cytochrome c reductase subunit 6 [K00416]
CI109_105329 (43592636): ubiquinol-cytochrome c reductase subunit 8 [K00418]
CI109_104197 (43588191): ubiquinol-cytochrome c reductase subunit 10 [K00420]
CI109_106040 (43589208): stearoyl-CoA desaturase (Delta-9 desaturase) [K00507; EC 1.14.19.1]
CI109_105387 (43591603): stearoyl-CoA desaturase (Delta-9 desaturase) [K00507; EC 1.14.19.1]
CI109_103205 (43585696): H+-transporting ATPase [K01535; EC 7.1.2.1]
CI109_103820 (43585786): H+-transporting ATPase [K01535; EC 7.1.2.1]
CI109_104733 (43592246): F-type H+-transporting ATP synthase subunit e [K01549]
CI109_100732 (43592690): F-type H+-transporting ATPase subunit b [K02127]
CI109_105645 (43587661): F-type H+-transporting ATPase subunit alpha [K02132]
CI109_105855 (43591002): F-type H+-transporting ATPase subunit beta [K02133; EC 7.1.2.2]
CI109_100111 (43592787): F-type H+-transporting ATPase subunit delta [K02134]
CI109_106653 (43592507): F-type H+-transporting ATPase subunit epsilon [K02135]
CI109_104517 (43592700): F-type H+-transporting ATPase subunit gamma [K02136]
CI109_102926 (43585415): F-type H+-transporting ATPase subunit O [K02137]
CI109_100556 (43588821): F-type H+-transporting ATPase subunit d [K02138]
CI109_102569 (43591105): F-type H+-transporting ATPase subunit f [K02139]
CI109_102586 (43590463): F-type H+-transporting ATPase subunit g [K02140]
CI109_106632 (43592465): F-type H+-transporting ATPase subunit h [K02141]
CI109_105207 (43587349): V-type H+-transporting ATPase subunit H [K02144]
CI109_104794 (43592170): V-type H+-transporting ATPase subunit A [K02145; EC 7.1.2.2]
CI109_107293 (43587877): V-type H+-transporting ATPase subunit d [K02146]
CI109_100896 (43586664): V-type H+-transporting ATPase subunit C [K02148]
CI109_103348 (43589726): V-type H+-transporting ATPase subunit D [K02149]
CI109_101055 (43586824): V-type H+-transporting ATPase subunit E [K02150]
CI109_105591 (43587608): V-type H+-transporting ATPase subunit F [K02151]
CI109_105756 (43588394): V-type H+-transporting ATPase subunit G [K02152]
CI109_101505 (43587202): V-type H+-transporting ATPase subunit e [K02153]
CI109_102781 (43590195): V-type H+-transporting ATPase subunit a [K02154]
CI109_106766 (43586279): V-type H+-transporting ATPase 16kDa proteolipid subunit [K02155]
CI109_101629 (43586547): V-type H+-transporting ATPase 16kDa proteolipid subunit [K02155]
CI109_100595 (43588781): cytochrome c oxidase assembly protein subunit 11 [K02258]
CI109_101217 (43590757): cytochrome c oxidase assembly protein subunit 17 [K02260]
CI109_106734 (43586311): cytochrome c oxidase subunit 4 [K02263]
CI109_100440 (43587016): cytochrome c oxidase subunit 5a [K02264]
CI109_101538 (43586631): cytochrome c oxidase subunit 5b [K02265]
CI109_102533 (43591143): cytochrome c oxidase subunit 6a [K02266]
CI109_105686 (43588324): cytochrome c oxidase subunit 6b [K02267]
CI109_103107 (43585599): cytochrome c oxidase subunit 7c [K02272]
CI109_100780 (43590338): MFS transporter, PAT family, solute carrier family 33 (acetyl-CoA transportor), member 1 [K03372; EC 2.3.1.-]
CI109_106205 (43589107): V-type H+-transporting ATPase 21kDa proteolipid subunit [K03661]
CI109_103690 (43585917): NADH:quinone reductase (non-electrogenic) [K03885; EC 1.6.5.9]
CI109_105094 (43589604): NADH:quinone reductase (non-electrogenic) [K03885; EC 1.6.5.9]
CI109_105360 (43592236): NADH dehydrogenase (ubiquinone) Fe-S protein 4 [K03937]
CI109_107354 (43590015): NADH dehydrogenase (ubiquinone) Fe-S protein 5 [K03938]
CI109_101292 (43590626): NADH dehydrogenase (ubiquinone) 1 alpha subcomplex subunit 2 [K03946]
CI109_101870 (43592343): NADH dehydrogenase (ubiquinone) 1 alpha subcomplex subunit 4 [K03948]
CI109_102067 (43591815): NADH dehydrogenase (ubiquinone) 1 alpha subcomplex subunit 5 [K03949]
CI109_101062 (43586831): NADH dehydrogenase (ubiquinone) 1 alpha subcomplex subunit 6 [K03950]
CI109_101601 (43586574): NADH dehydrogenase (ubiquinone) 1 alpha subcomplex subunit 8 [K03952]
CI109_106639 (43592494): NADH dehydrogenase (ubiquinone) 1 alpha subcomplex subunit 9 [K03953]
CI109_104088 (90829970): NADH dehydrogenase (ubiquinone) 1 beta subcomplex subunit 3 [K03959]
CI109_102475 (43588504): NADH dehydrogenase (ubiquinone) 1 beta subcomplex subunit 7 [K03963]
CI109_101675 (43586502): NADH dehydrogenase (ubiquinone) 1 beta subcomplex subunit 8 [K03964]
CI109_104610 (43590073): NADH dehydrogenase (ubiquinone) 1 beta subcomplex subunit 9 [K03965]
CI109_105197 (43587339): cytochrome c [K08738]
CI109_102886 (43585377): omega-6 fatty acid desaturase / acyl-lipid omega-6 desaturase (Delta-12 desaturase) [K10256; EC 1.14.19.6, 1.14.19.22]
CI109_103477 (43589917): NADH dehydrogenase (ubiquinone) 1 alpha subcomplex subunit 12 [K11352]
CI109_104860 (43591446): NADH dehydrogenase (ubiquinone) 1 alpha subcomplex subunit 13 [K11353]
CI109_104063 (43589349): 6-phosphofructo-2-kinase / fructose-2,6-biphosphatase 2 [K19029; EC 2.7.1.105, 3.1.3.46]
CI109_105200 (43587342): 6-phosphofructo-2-kinase / fructose-2,6-biphosphatase 4 [K19030; EC 2.7.1.105, 3.1.3.46]

## Modules complete in this genome
Shikimate pathway, phosphoenolpyruvate + erythrose-4P => chorismate (M00022)
Tryptophan biosynthesis, chorismate => tryptophan (M00023)
GABA (gamma-Aminobutyrate) shunt (M00027)
C10-C20 isoprenoid biosynthesis, non-plant eukaryotes (M00367)
Ornithine biosynthesis, glutamate => ornithine (M00028)
Ubiquinone biosynthesis, eukaryotes, 4-hydroxybenzoate + polyprenyl-PP => ubiquinone (M00128)
Adenine ribonucleotide biosynthesis, IMP => ADP,ATP (M00049)
Guanine ribonucleotide biosynthesis, IMP => GDP,GTP (M00050)
De novo pyrimidine biosynthesis, glutamine (+ PRPP) => UMP (M00051)
Polyamine biosynthesis, arginine => ornithine => putrescine (M00134)
Deoxyribonucleotide biosynthesis, ADP/GDP/CDP/UDP => dATP/dGTP/dCTP/dUTP (M00053)
beta-Oxidation, acyl-CoA synthesis (M00086)
Succinate dehydrogenase (ubiquinone) (M00148)
Citrate cycle, first carbon oxidation, oxaloacetate => 2-oxoglutarate (M00010)
Citrate cycle, second carbon oxidation, 2-oxoglutarate => oxaloacetate (M00011)
Glyoxylate cycle (M00012)
Glycolysis, core module involving three-carbon compounds (M00002)
Gluconeogenesis, oxaloacetate => fructose-6P (M00003)
PRPP biosynthesis, ribose-5P => PRPP (M00005)
Lysine biosynthesis, 2-oxoglutarate => 2-oxoadipate (M00433)
Glycolysis (Embden-Meyerhof pathway), glucose => pyruvate (M00001)
Pentose phosphate pathway, non-oxidative phase, fructose-6P => ribose-5P (M00007)
Citrate cycle (TCA cycle, Krebs cycle) (M00009)
Proline biosynthesis, glutamate => proline (M00015)
Threonine biosynthesis, aspartate => homoserine => threonine (M00018)
Biotin biosynthesis, pimeloyl-ACP/CoA => biotin (M00123)
Acylglycerol degradation (M00098)
Sphingosine degradation (M00100)
Assimilatory sulfate reduction, sulfate => H2S (M00176)
UDP-Glc biosynthesis, Glc => UDP-Glc (M00549)
Glycine cleavage system (M00621)
Pyruvate oxidation, pyruvate => acetyl-CoA (M00307)
beta-Oxidation (M00087)
Phosphatidylcholine (PC) biosynthesis, PE => PC (M00091)
Arginine biosynthesis, ornithine => arginine (M00844)
Glycogen degradation, glycogen => glucose-6P (M00855)
Lipoic acid biosynthesis, eukaryotes, octanoyl-ACP => dihydrolipoyl-H (M00882)
UDP-GlcNAc biosynthesis, eukaryotes, Fru-6P => UDP-GlcNAc (M00892)
Pyridoxal phosphate biosynthesis, R5P + glyceraldehyde-3P + glutamine => pyridoxal-P (M00916)
UDP-Galf biosynthesis, UDP-Glc => UDP-Galf (M01004)
GDP-Man biosynthesis, Man => GDP-Man (M01015)
GDP-Man biosynthesis, Fru-6P => GDP-Man (M01000)
